One subsystem of AGORA2 Escherichia coli KTE210, a genome-scale metabolic model of Escherichia coli KTE210, version 2.01: 13 reactions and 21 genes.

1. S-Alkyl-L-cysteine S-oxide alkyl-sulfenate-lyase
   S-Alkyl-L-cysteine S-oxide <-> 2-aminoacrylic acid + Alkyl sulfenate  (cytosol)
   Genes: A15U_RS05185 or WP_000763931.1

2. Adenosine phosphosulfate reductase (Menaquinol), EC 1.8.4.8
   Menaquinol 8 + Phosphoadenosine phosphosulfate -> 2 H+ + Menaquinone 8 + adenosine 3,5-bismonophosphate(4-) + Sulfite  (cytosol)
   Genes: 1181756.3.3287_12.peg

3. sulfite reductase (NADPH2), EC 1.8.1.2
   5 H+ + 3 NADPH + Sulfite -> 3 H2O + Hydrogen sulfide + 3 NADP+  (cytosol)
   Genes: 1181756.3.3288_14.peg or 1181756.3.3289_15.peg

4. Thiosulfate thiol sulfurtransferase
   2 Reduced glutathione + thiosulfate(2-) <-> Oxidized glutathione + Hydrogen sulfide + Sulfite  (cytosol)
   Genes: WP_000144565.1

5. Thiosulfate Sulfurtransferase, EC 2.8.1.1
   hydrogen cyanide + thiosulfate(2-) <-> H+ + Sulfite + thiocyanate  (cytosol)
   Genes: A15U_RS03290

6. thiol-containing-reductant:hydroperoxide oxidoreductase
   2 Aryl thiol + Hydroperoxide <-> H2O + alcohol + Oxidized thiol-containing reductant (R-S-S-R)  (cytosol)
   Genes: WP_001068682.1

7. S-Methyl-3-phospho-1-thio-D-glycerate phosphohydrolase
   H2O + S-Methyl-3-phospho-1-thio-D-glycerate <-> H+ + S-Methyl-1-thio-D-glycerate + phosphate  (cytosol)
   Genes: A15U_RS03490 or WP_001031727.1

8. Sulfoacetaldehyde acetyltransferase, EC 2.3.3.15
   phosphate + Sulfoacetaldehyde -> Acetyl phosphate + H+ + Sulfite  (cytosol)
   Genes: A15U_RS18290 or WP_001285914.1

9. Sulfate adenyltransferase, EC 2.7.7.4
   ATP + GTP + H2O + sulfate -> 5-adenylyl sulfate(2-) + GDP + phosphate + Diphosphate  (cytosol)
   Genes: (A15U_RS06590 or WP_000372108.1) and A15U_RS06595

10. Taurine dioxygenase, EC 1.14.11.17
   2-Oxoglutarate + O2 + Taurine -> Aminoacetaldehyde + CO2 + H+ + Sulfite + Succinate  (cytosol)
   Genes: A15U_RS18135

11. FMN-dependent monooxygenase taurine
   Reduced FMN + O2 + Taurine -> Aminoacetaldehyde + FMN + H2O + H+ + Sulfite  (cytosol)
   Genes: WP_000055996.1 or A15U_RS15265

12. AMP,sulfite:thioredoxin-disulfide oxidoreductase(adenosine-5-phosphosulfate-forming), EC 1.8.4.10
   H2O + Phosphoadenosine phosphosulfate + Reduced thioredoxin -> AMP + 2 H+ + phosphate + Sulfite + Oxidized thioredoxin  (cytosol)
   Genes: unknown gene and A15U_RS06535

13. Thioredoxin reductase (EC 1.8.1.9)
   H+ + NADPH + Oxidized thioredoxin <-> NADP+ + Reduced thioredoxin  (cytosol)
   Genes: A15U_RS15510 or WP_000537418.1

Genes: A15U_RS05185, WP_000763931.1, 1181756.3.3287_12.peg, WP_001068682.1, A15U_RS03490, WP_001031727.1, A15U_RS06535, A15U_RS18290, WP_001285914.1, A15U_RS06590, WP_000372108.1, A15U_RS06595, 1181756.3.3288_14.peg, 1181756.3.3289_15.peg, A15U_RS18135, WP_000055996.1, A15U_RS15265, A15U_RS03290, A15U_RS15510, WP_000537418.1, WP_000144565.1

Subsystem: Sulfur metabolism